UDP-N-acetyl-D-glucosamine biosynthesis II in Enterobacter hormaechei
Subsystem of Enterobacter-Hormaechei (paromita98/RECONSTRUCTION-OF-GENOME-SCALE-METABOLIC-MODEL), a genome-scale metabolic model of Enterobacter hormaechei. It holds 12 reactions and 4 genes.

- D-Glucose + ATP -> H+ + ADP + D-glucose-6-phosphate in the cytosol. ATP:D-glucose 6-phosphotransferase (EC 2.7.1.1, 2.7.1.2), encoded by NZ_CP035385_1_3350915_3349953.
- D-glucose-6-phosphate <-> D-fructose-6-phosphate in the cytosol. D-glucose-6-phosphate aldose-ketose-isomerase (EC 5.3.1.9), encoded by NZ_CP035385_1_297669_299312.
- L-Glutamine + D-fructose-6-phosphate <-> L-Glutamate + D-Glucosamine phosphate in the cytosol. L-glutamine:D-fructose-6-phosphate isomerase (deaminating) (EC 2.6.1.16, 5.3.1.19), encoded by NZ_CP035385_1_4833095_4834921.
- L-Glutamine + 6-O-phosphonato-beta-D-fructofuranose <-> L-Glutamate + D-Glucosamine phosphate in the cytosol. L-glutamine:D-fructose-6-phosphate isomerase (deaminating) (EC 2.6.1.16, 5.3.1.19), encoded by NZ_CP035385_1_4833095_4834921.
- Acetyl-CoA + D-Glucosamine phosphate -> H+ + CoA + N-Acetyl-D-glucosamine 6-phosphate in the cytosol. Acetyl-CoA:D-glucosamine-6-phosphate N-acetyltransferase (EC 2.3.1.4), no gene assigned.
- N-Acetyl-D-glucosamine 6-phosphate <-> N-Acetyl-D-glucosamine1-phosphate in the cytosol. N-Acetyl-D-glucosamine 1-phosphate 1,6-phosphomutase (EC 5.4.2.3, 2.7.5.2), no gene assigned.
- UTP + N-Acetyl-D-glucosamine1-phosphate <-> PPi + UDP-N-acetylglucosamine in the cytosol. UTP:N-acetyl-alpha-D-glucosamine-1-phosphate uridylyltransferase (EC 2.7.7.23), encoded by NZ_CP035385_1_4831478_4832845.
- beta-D-Glucose 6-phosphate <-> D-fructose-6-phosphate in the cytosol. beta-D-Glucose 6-phosphate ketol-isomerase (EC 5.3.1.9), encoded by NZ_CP035385_1_297669_299312.
- D-glucose-6-phosphate <-> beta-D-Glucose 6-phosphate in the cytosol. alpha-D-Glucose 6-phosphate ketol-isomerase (EC 5.3.1.9), encoded by NZ_CP035385_1_297669_299312.
- beta-D-Glucose + ATP -> H+ + ADP + beta-D-Glucose 6-phosphate in the cytosol. ATP:beta-D-glucose 6-phosphotransferase (EC 2.7.1.1, 2.7.1.2), encoded by NZ_CP035385_1_3350915_3349953.
- ATP + ALPHA-D-GLUCOSE -> H+ + ADP + 6-O-phosphonato-alpha-D-glucopyranose in the cytosol. ATP:alpha-D-glucose 6-phosphotransferase (EC 2.7.1.1, 2.7.1.2), encoded by NZ_CP035385_1_3350915_3349953.
- 6-O-phosphonato-alpha-D-glucopyranose <-> 6-O-phosphonato-beta-D-fructofuranose in the cytosol. alpha-D-Glucose 6-phosphate ketol-isomerase (EC 5.3.1.9), encoded by NZ_CP035385_1_297669_299312.

Genes: NZ_CP035385_1_3350915_3349953, NZ_CP035385_1_4831478_4832845, NZ_CP035385_1_4833095_4834921, NZ_CP035385_1_297669_299312